One subsystem of Lactobacillus pobuzihii E100301 (Tjmoutinho/Lactobacillus), a genome-scale metabolic model of Ligilactobacillus pobuzihii E100301 = KCTC 13174: 9 reactions and 4 genes.
The model file names no subsystems; reactions are grouped by the subsystem or pathway that their identifiers have in BiGG, VMH, KEGG or MetaCyc, so a group may be only a fragment of its pathway.

1. ATP:dephospho-CoA 3'-phosphotransferase, EC 2.7.1.24
   ATP + Dephospho-CoA -> ADP + CoA + H+  (cytosol)
   Genes: 1242253_._3_._peg_._712

2. ATP:pantothenate 4'-phosphotransferase, EC 2.7.1.33
   ATP + PAN <-> ADP + H+ + 4-phosphopantothenate  (cytosol)
   Genes: 1242253_._3_._peg_._2061 or 1242253_._3_._peg_._2061

3. (R)-4'-Phosphopantothenate:L-cysteine ligase, EC 6.3.2.5
   CTP + L-Cysteine + 4-phosphopantothenate -> PPi + CMP + 2 H+ + (R)-4'-Phosphopantothenoyl-L-cysteine  (cytosol)
   Genes: 1242253_._3_._peg_._1059

4. ATP:pantothenate 4'-phosphotransferase, EC 2.7.1.33
   ATP + N-Pantothenoylcysteine <-> ADP + H+ + (R)-4'-Phosphopantothenoyl-L-cysteine  (cytosol)
   Genes: 1242253_._3_._peg_._2061

5. N-[(R)-4'-Phosphopantothenoyl]-L-cysteine carboxy-lyase, EC 4.1.1.36
   H+ + (R)-4'-Phosphopantothenoyl-L-cysteine -> CO2 + Phosphopantetheine  (cytosol)
   Genes: 1242253_._3_._peg_._1059 and 1242253_._3_._peg_._1059

6. ATP:pantothenate 4'-phosphotransferase, EC 2.7.1.33, 2.7.1.34
   ATP + Pantetheine <-> ADP + H+ + Phosphopantetheine  (cytosol)
   Genes: 1242253_._3_._peg_._2061

7. [Acyl-carrier-protein] 4'-pantetheine-phosphohydrolase, EC 3.1.4.14
   2 H+ + Phosphopantetheine + apo-ACP -> H2O + ACP  (cytosol)

8. (R)-4'-Phosphopantothenate:L-cysteine ligase, EC 6.3.2.5, 6.3.2.51
   ATP + L-Cysteine + 4-phosphopantothenate -> PPi + AMP + 2 H+ + (R)-4'-Phosphopantothenoyl-L-cysteine  (cytosol)
   Genes: 1242253_._3_._peg_._1059

9. (R)-Pantoate:NADP+ 2-oxidoreductase, EC 1.1.1.169
   NADP + Pantoate <-> NADPH + H+ + 2-Dehydropantoate  (cytosol)
   Genes: 1242253_._3_._peg_._89 or 1242253_._3_._peg_._89

Genes: 1242253_._3_._peg_._1059, 1242253_._3_._peg_._712, 1242253_._3_._peg_._2061, 1242253_._3_._peg_._89

Subsystem: Pantothenate and CoA biosynthesis